SGB_010 (petemeng/metagenomics-best-practices): adenine salvage
Organism: an organism or community that the file does not name
10 reactions and 2 genes.

reaction | equation | compartment | EC | gene rule | PMID
rxn00926_c0: Adenine aminohydrolase | H2O + H+ + Adenine => NH3 + HYXN | cytosol | 3.5.4.2 | SGB_010__k141_47662_41 | -
rxn00836_c0: IMP:diphosphate phospho-D-ribosyltransferase | PRPP + HYXN => PPi + H+ + IMP | cytosol | 2.4.2.8 | SGB_010__k141_57727_34 | -
rxn00139_c0: AMP:diphosphate phospho-D-ribosyltransferase | PRPP + Adenine => PPi + H+ + AMP | cytosol | 2.4.2.8 | - | -
rxn00915_c0: GMP:diphosphate 5-phospho-alpha-D-ribosyltransferase | PRPP + Guanine => PPi + H+ + GMP | cytosol | 2.4.2.8 | - | -
rxn01544_c0: XMP:pyrophosphate phosphoribosyltransferase | PRPP + XAN => PPi + H+ + XMP | cytosol | 2.4.2.8 | SGB_010__k141_57727_34 | -
rxn03039_c0: 1-(5'-Phosphoribosyl)-5-amino-4-imidazolecarboxamide:pyrophosphate phosphoribosyltransferase | PRPP + 5-Amino-4-imidazolecarboxyamide => PPi + H+ + AICAR | cytosol | 2.4.2.7 | - | -
rxn12778_c0: adenine phosphoribosyltransferase | PPi + H+ + AICAR <=> PRPP + C04051 | cytosol | 2.4.2.7 | - | -
rxn11765_c0: 6-thioinosine 5'-monophosphate:diphosphate phospho-D-ribosyltransferase | PRPP + Mercaptopurine <=> PPi + 6-Thioinosine 5'-monophosphate | cytosol | 2.4.2.8 | SGB_010__k141_57727_34 | -
rxn11766_c0: 6-methylthiopurine 5'-monophosphate ribonucleotide:diphosphate phospho-D-ribosyltransferase | PRPP + 6-Methylmercaptopurine => PPi + 6-Methylthioinosine-5'-monophosphate | cytosol | 2.4.2.8 | SGB_010__k141_57727_34 | -
rxn11773_c0: 6-thioguanosine monophosphate:diphosphate phospho-D-ribosyltransferase | PRPP + Thioguanine <=> PPi + 6-Thioguanosine monophosphate | cytosol | 2.4.2.8 | SGB_010__k141_57727_34 | -

Genes: SGB_010__k141_57727_34, SGB_010__k141_47662_41